# De Novo Triacylglycerol Biosynthesis TG(18:3(6Z,9Z,12Z)/22:5(4Z,7Z,10Z,13Z,16Z)/20:2(11Z,14Z)) (PW142108)

Organism: Mus musculus
Category: Metabolic
Propagated by homology from PW034271

## Summary
A triglyceride (TG, triacylglycerol, TAG, or triacylglyceride) is an ester derived from glycerol and three fatty acids. Triglycerides are the main constituents of body fat in humans and other animals, as well as vegetable fat. They are also present in the blood to enable the bidirectional transference of adipose fat and blood glucose from the liver, and are a major component of human skin oils. (Wikipedia) De novo biosynthesis of triglycerides is also known as the phosphatidic acid pathway, and it is mainly associated with the liver and adipose tissue. All membrane-localized enzymes are coloured dark green in the image. First, dihydroxyacetone phosphate (or glycerone phosphate) from glycolysis is used by the cytosolic enzyme glycerol-3-phosphate dehydrogenase [NAD(+)] to synthesize sn-glycerol 3-phosphate. Second, the mitochondrial outer membrane enzyme glycerol-3-phosphate acyltransferase esterifies an acyl-group to the sn-1 position of sn-glycerol 3-phosphate to form 1-acyl-sn-glycerol 3-phosphate (lysophosphatidic acid or LPA). The next three steps are localized to the endoplasmic reticulum membrane. The enzyme 1-acyl-sn-glycerol-3-phosphate acyltransferase converts LPA into phosphatidic acid (1,2-diacyl-sn-glycerol 3-phosphate) by esterifying an acyl-group to the sn-2 position of the glycerol backbone. Next, magnesium-dependent phosphatidate phosphatase catalyzes the conversion of phosphatidic acid into diacylglycerol. Last, the enzyme diacylglycerol O-acyltransferase synthesizes triacylglycerol from diacylglycerol and a fatty acyl-CoA.

## Reactions among these elements
1. Dihydroxyacetone phosphate + NADH => Glycerol 3-phosphate + NAD; catalyst: Glycerol-3-phosphate dehydrogenase [NAD(+)], cytoplasmic (Gpd1)
2. γ-Linolenoyl-CoA + Glycerol 3-phosphate => Coenzyme A + LysoPA(18:3(6Z,9Z,12Z)/0:0); catalyst: Glycerol-3-phosphate acyltransferase (Gpam)
3. LysoPA(18:3(6Z,9Z,12Z)/0:0) + Osbondoyl-CoA => Coenzyme A + PA(18:3(6Z,9Z,12Z)/22:5(4Z,7Z,10Z,13Z,16Z)); catalyst: 1-Acyl-sn-glycerol-3-phosphate acyltransferase (Agpat2)
4. PA(18:3(6Z,9Z,12Z)/22:5(4Z,7Z,10Z,13Z,16Z)) + Water => DG(18:3(6Z,9Z,12Z)/22:5(4Z,7Z,10Z,13Z,16Z)/0:0) + Phosphate; catalyst: Phosphatidate phosphatase (Lpin1)
5. DG(18:3(6Z,9Z,12Z)/22:5(4Z,7Z,10Z,13Z,16Z)/0:0) + Eicosadienoyl-CoA => TG(18:3(6Z,9Z,12Z)/22:5(4Z,7Z,10Z,13Z,16Z)/20:2(11Z,14Z)) + Coenzyme A; catalyst: Diacylglycerol O-acyltransferase

## Proteins
Glycerol-3-phosphate dehydrogenase [NAD(+)], cytoplasmic (Gpd1, P13707); Glycerol-3-phosphate dehydrogenase [NAD(+)], cytoplasmic (Gpd1, Q5DTS5); Glycerol-3-phosphate acyltransferase; 1-acyl-sn-glycerol-3-phosphate acyltransferase

## Genes in the diagram
Gpam, Agpat1, Lpin1, Dgat1

## Metabolites
Coenzyme A; DG(18:3(6Z,9Z,12Z)/22:5(4Z,7Z,10Z,13Z,16Z)/0:0); Dihydroxyacetone phosphate; Eicosadienoyl-CoA; Glycerol 3-phosphate; Hydrogen Ion; LysoPA(18:3(6Z,9Z,12Z)/0:0); NAD; NADH; Osbondoyl-CoA; PA(18:3(6Z,9Z,12Z)/22:5(4Z,7Z,10Z,13Z,16Z)); Phosphate; TG(18:3(6Z,9Z,12Z)/22:5(4Z,7Z,10Z,13Z,16Z)/20:2(11Z,14Z)); Water; γ-Linolenoyl-CoA